One subsystem of AGORA2 Klebsiella pneumoniae UHKPC57, a genome-scale metabolic model of Klebsiella pneumoniae UHKPC57, version 2.01: 19 reactions and 28 genes.
Reactions are grouped by the subsystem they have in other AGORA2 strains.

1. N-Acetylglucosamine 2-Epimerase, EC 5.1.3.8
   N-acetyl-D-glucosamine ⇌ N-acetyl-D-mannosamine  (cytoplasm)
   Genes: HK60_RS00735

2. N-Acetyl-D-Mannosamine Kinase, EC 2.7.1.60
   N-acetyl-D-mannosamine + ATP → N-acetyl-D-mannosamine 6-phosphate(2-) + ADP + H+  (cytoplasm)
   Genes: HK60_RS14365

3. N-acetylmannosamine 6-phosphate epimerase, EC 5.1.3.9
   N-acetyl-D-mannosamine 6-phosphate(2-) ⇌ N-acetyl-D-glucosamine 6-phosphate(2-)  (cytoplasm)
   Genes: HK60_RS14915 or WP_004181421.1

4. Phosphoacetylglucosamine Mutase, EC 5.4.2.3
   N-acetyl-D-glucosamine 6-phosphate(2-) ⇌ N-Acetyl-D-glucosamine 1-phosphate  (cytoplasm)
   Genes: HK60_RS19675 or WP_004151380.1

5. UDP-N-Acetylglucosamine Diphosphorylase, EC 2.7.7.23
   N-Acetyl-D-glucosamine 1-phosphate + H+ + UTP → Diphosphate + UDP-N-acetyl-alpha-D-glucosamine(2-)  (cytoplasm)
   Genes: 1284817.3.3355_5_4.peg

6. UDP-N-acetylglucosamine 2-epimerase, EC 5.1.3.14
   UDP-N-acetyl-alpha-D-glucosamine(2-) ⇌ UDP-N-acetyl-D-mannosamine  (cytoplasm)
   Genes: HK60_RS04140

7. UDP-N-acetyl-D-mannosamine oxidoreductase, EC 1.1.1.336
   H2O + 2 NAD+ + UDP-N-acetyl-D-mannosamine → 3 H+ + 2 NADH + UDP-N-acetyl-D-mannosaminouronate  (cytoplasm)
   Genes: WP_004181644.1 or HK60_RS04145

8. UDP-N-acetyl-D-glucosamine 2-epimerase (Hydrolysis), EC 3.2.1.183, 5.1.3.14, 5.1.3.7
   H2O + UDP-N-acetyl-alpha-D-glucosamine(2-) ⇌ N-acetyl-D-mannosamine + H+ + UDP  (cytoplasm)
   Genes: HK60_RS04140

9. N-Acetyl-D-mannosamine 6-phosphate hydrolase
   N-acetyl-D-mannosamine + phosphate ⇌ N-acetyl-D-mannosamine 6-phosphate(2-) + H2O  (cytoplasm)
   Genes: WP_002911505.1

10. UDP-N-Acetylglucosamine 4-Epimerase, EC 5.1.3.7
   UDP-N-acetyl-alpha-D-glucosamine(2-) ⇌ UDP-N-acetyl-D-galactosamine(2-)  (cytoplasm)
   Genes: HK60_RS21670 or HK60_RS21670 or WP_002895150.1

11. UDP-N-acetylglucosamine acyltransferase, EC 2.3.1.129
   (R)-3-Hydroxytetradecanoyl-[acyl-carrier protein] + UDP-N-acetyl-alpha-D-glucosamine(2-) ⇌ acyl carrier protein + UDP-3-O-(3-hydroxytetradecanoyl)-N-acetylglucosamine  (cytoplasm)
   Genes: HK60_RS01025 or WP_004178647.1

12. UDP-N-acetylglucosamine 1-carboxyvinyltransferase (EC 2.5.1.7)
   Phosphoenolpyruvate + UDP-N-acetyl-alpha-D-glucosamine(2-) ⇌ phosphate + UDP-N-acetyl-3-O-(1-carboxyvinyl)-D-glucosamine  (cytoplasm)
   Genes: WP_002918382.1 or HK60_RS15050

13. N-Acetylglucosamine-6-Phosphate Deacetylase, EC 3.5.1.25
   N-acetyl-D-glucosamine 6-phosphate(2-) + H2O → Acetate + D-Glucosamine 6-phosphate  (cytoplasm)
   Genes: HK60_RS20845 or WP_002894747.1

14. Glucosamine-6-Phosphate Deaminase, EC 3.5.99.6
   D-Glucosamine 6-phosphate + H2O → D-Fructose 6-phosphate + Ammonium  (cytoplasm)
   Genes: WP_004181602.1 or HK60_RS20840 or WP_002894749.1

15. Glutamine-Fructose-6-Phosphate Transaminase, EC 2.6.1.16
   D-Fructose 6-phosphate + L-glutamine → D-Glucosamine 6-phosphate + L-glutamate  (cytoplasm)
   Genes: 1284817.3.1398.peg or 1284817.3.3356.peg

16. N-Acyl-D-glucosamine 2-epimerase
   N-Acyl-D-glucosamine ⇌ N-Acyl-D-mannosamine  (cytoplasm)
   Genes: HK60_RS00735

17. CDPglucose 4,6-hydro-lyase, EC 4.2.1.45
   CDPglucose → CDP-4-dehydro-6-deoxy-D-glucose + H2O  (cytoplasm)
   Genes: WP_020324030.1 or HK60_RS22935

18. UDPglucosamine 4-epimerase
   UDP-glucosamine ⇌ UDP-galactosamine  (cytoplasm)
   Genes: HK60_RS21670 or WP_002895150.1

19. UDPgalactopyranose mutase, EC 5.4.99.9
   UDP-D-galactose(2-) → UDP-D-galacto-1,4-furanose  (cytoplasm)
   Genes: WP_023304918.1 or HK60_RS11450

Genes: HK60_RS00735, HK60_RS19675, WP_004151380.1, HK60_RS20845, WP_002894747.1, HK60_RS14915, WP_004181421.1, HK60_RS14365, WP_002911505.1, WP_020324030.1, HK60_RS22935, HK60_RS21670, WP_002895150.1, WP_004181602.1, HK60_RS20840, WP_002894749.1, 1284817.3.1398.peg, 1284817.3.3356.peg, WP_004181644.1, HK60_RS04145, HK60_RS04140, HK60_RS01025, WP_004178647.1, WP_002918382.1, HK60_RS15050, 1284817.3.3355_5_4.peg, WP_023304918.1, HK60_RS11450

Subsystem: Aminosugar metabolism